Cardiolipin Biosynthesis CL(a-13:0/i-20:0/a-13:0/i-24:0) (SMP0047871, PW048777)

Organism: Homo sapiens
Category: Disease

Description
Cardiolipin (CL) is an important component of the inner mitochondrial membrane where it constitutes about 20% of the total lipid composition. It is essential for the optimal function of numerous enzymes that are involved in mitochondrial energy metabolism. (Wikipedia) Cardiolipin biosynthesis occurs mainly in the mitochondria, but there also exists an alternative synthesis route for CDP-diacylglycerol that takes place in the endoplasmic reticulum. This second route may supplement this pathway. All membrane-localized enzymes are coloured dark green in the image. First, dihydroxyacetone phosphate (or glycerone phosphate) from glycolysis is used by the cytosolic enzyme glycerol-3-phosphate dehydrogenase [NAD(+)] to synthesize sn-glycerol 3-phosphate. Second, the mitochondrial outer membrane enzyme glycerol-3-phosphate acyltransferase esterifies an acyl-group to the sn-1 position of sn-glycerol 3-phosphate to form 1-acyl-sn-glycerol 3-phosphate (lysophosphatidic acid or LPA). Third, the enzyme 1-acyl-sn-glycerol-3-phosphate acyltransferase converts LPA into phosphatidic acid (PA or 1,2-diacyl-sn-glycerol 3-phosphate) by esterifying an acyl-group to the sn-2 position of the glycerol backbone. PA is then transferred to the inner mitochondrial membrane to continue cardiolipin synthesis. Fourth, magnesium-dependent phosphatidate cytidylyltransferase catalyzes the conversion of PA into CDP-diacylglycerol. Fifth, CDP-diacylglycerol--glycerol-3-phosphate 3-phosphatidyltransferase synthesizes phosphatidylglycerophosphate (PGP). Sixth, phosphatidylglycerophosphatase and protein-tyrosine phosphatase dephosphorylates PGP to form phosphatidylglycerol (PG). Last, cardiolipin synthase catalyzes the synthesis of cardiolipin by transferring a phosphatidyl group from a second CDP-diacylglycerol to PG. It requires a divalent metal cation cofactor. Newly synthesized cardiolipins undergo remodeling, a process carried out by the enzyme tafazzin. A mutated tafazzin gene disrupts this post-synthetic remodeling and causes Barth syndrome (BTHS), an X-linked human disease (PMID: 16973164). BTHS patients seem to lack acyl specificity and consequently, many potential cardiolipin species can exist (PMID: 16226238).

Reactions and transport
1. NADH + Dihydroxyacetone phosphate + Hydrogen Ion => NAD + Glycerol 3-phosphate; enzyme: Glycerol-3-phosphate dehydrogenase [NAD(+)], cytoplasmic (GPD1)
2. Anteisotridecanoyl-CoA + Glycerol 3-phosphate => Coenzyme A + LPA(a-13:0/0:0); enzyme: Glycerol-3-phosphate acyltransferase 1, mitochondrial (GPAM)
3. LPA(a-13:0/0:0) + Isoeicosanoyl-CoA => Coenzyme A + PA(a-13:0/i-20:0); enzyme: 1-acyl-sn-glycerol-3-phosphate acyltransferase epsilon (AGPAT5)
4. Cytidine triphosphate + PA(a-13:0/i-20:0) => CDP-DG(a-13:0/i-20:0) + Pyrophosphate; enzyme: Phosphatidate cytidylyltransferase 2 (CDS2); EC 2.7.7.41
5. CDP-DG(a-13:0/i-20:0) + Glycerol 3-phosphate => Cytidine monophosphate + PGP(a-13:0/i-20:0); enzyme: CDP-diacylglycerol--glycerol-3-phosphate 3-phosphatidyltransferase, mitochondrial (PGS1); EC 2.7.8.5
6. Water + PGP(a-13:0/i-20:0) => PG(a-13:0/i-20:0) + Phosphate; enzyme: Phosphatidylglycerophosphatase and protein-tyrosine phosphatase 1 (PTPMT1)
7. PG(a-13:0/i-20:0) + CDP-DG(a-13:0/i-24:0) => Cytidine monophosphate + CL(a-13:0/i-20:0/a-13:0/i-24:0); enzyme: Cardiolipin synthase (CRLS1)

Linked pathways
Glycolysis via Dihydroxyacetone phosphate

Proteins
Phosphatidate cytidylyltransferase 2 (CDS2, O95674); Cardiolipin synthase (CRLS1, Q9UJA2); CDP-diacylglycerol--glycerol-3-phosphate 3-phosphatidyltransferase, mitochondrial (PGS1, Q32NB8); Glycerol-3-phosphate acyltransferase 1, mitochondrial (GPAM, Q9HCL2); Glycerol-3-phosphate dehydrogenase [NAD(+)], cytoplasmic (GPD1, P21695); Phosphatidylglycerophosphatase and protein-tyrosine phosphatase 1 (PTPMT1, Q8WUK0); 1-acyl-sn-glycerol-3-phosphate acyltransferase epsilon (AGPAT5, Q9NUQ2)

Metabolites
Anteisotridecanoyl-CoA; CDP-DG(a-13:0/i-20:0); CDP-DG(a-13:0/i-24:0); CL(a-13:0/i-20:0/a-13:0/i-24:0); Coenzyme A; Cytidine monophosphate; Cytidine triphosphate; Dihydroxyacetone phosphate; Glycerol 3-phosphate; Hydrogen Ion; Isoeicosanoyl-CoA; LPA(a-13:0/0:0); NAD; NADH; PA(a-13:0/i-20:0); PG(a-13:0/i-20:0); PGP(a-13:0/i-20:0); Phosphate; Pyrophosphate; Water

References
PMID 16678169, PMID 21173190, PMID 22409430, PMID 18238778, PMID 16460752, PMID 24549054, PMID 7772607, PMID 14702039, PMID 17974005